Transport in an organism or community that the file does not name (part 4 of 5)
Subsystem of temp_beforeGIMME (diCenzo-Lab/011_2023_Soybean_FBA), a genome-scale metabolic model of an organism or community that the file does not name. It holds 891 reactions and 173 genes.
The model file names no subsystems; reactions are grouped by the subsystem or pathway that their identifiers have in BiGG, VMH, KEGG or MetaCyc, so a group may be only a fragment of its pathway.

- 0.25 Nodule_ATP [cytosol] + Nodule_MNXM61 [cytosol] => 0.25 Nodule_ADP [cytosol] + 0.25 Nodule_MNXM1 [cytosol] + Nodule_MNXM61 [compartment p] + 0.25 Nodule_MNXM9 [cytosol]. Nodule_R_MET_cp, no gene assigned.
- 0.25 Nodule_ATP [cytosol] + Nodule_MNXM61 [compartment p] => 0.25 Nodule_ADP [cytosol] + 0.25 Nodule_MNXM1 [cytosol] + Nodule_MNXM61 [cytosol] + 0.25 Nodule_MNXM9 [cytosol]. Nodule_R_MET_pc, no gene assigned.
- Bacteroid_MNXM228 [extracellular space] + 0.25 Nodule_ATP [cytosol] => 0.25 Nodule_ADP [cytosol] + 0.25 Nodule_MNXM1 [cytosol] + Nodule_MNXM228 [cytosol] + 0.25 Nodule_MNXM9 [cytosol]. EXCT_rev_MNXM228[e], no gene assigned.
- Bacteroid_MNXM207 [extracellular space] + 0.25 Nodule_ATP [cytosol] => 0.25 Nodule_ADP [cytosol] + 0.25 Nodule_MNXM1 [cytosol] + Nodule_MNXM207 [cytosol] + 0.25 Nodule_MNXM9 [cytosol]. EXCT_rev_MNXM207[e], no gene assigned.
- Bacteroid_MNXM73 [extracellular space] + 0.25 Nodule_ATP [cytosol] => 0.25 Nodule_ADP [cytosol] + 0.25 Nodule_MNXM1 [cytosol] + Nodule_MNXM73 [cytosol] + 0.25 Nodule_MNXM9 [cytosol]. EXCT_rev_MNXM73[e], no gene assigned.
- Bacteroid_MNXM97 [extracellular space] + 0.25 Nodule_ATP [cytosol] => 0.25 Nodule_ADP [cytosol] + 0.25 Nodule_MNXM1 [cytosol] + Nodule_MNXM97 [cytosol] + 0.25 Nodule_MNXM9 [cytosol]. EXCT_rev_MNXM97[e], no gene assigned.
- 0.25 Nodule_ATP [cytosol] + Nodule_MNXM97 [cytosol] => 0.25 Nodule_ADP [cytosol] + 0.25 Nodule_MNXM1 [cytosol] + Nodule_MNXM97 [compartment p] + 0.25 Nodule_MNXM9 [cytosol]. Nodule_R_PHE_cp, no gene assigned.
- 0.25 Nodule_ATP [cytosol] + Nodule_MNXM97 [compartment p] => 0.25 Nodule_ADP [cytosol] + 0.25 Nodule_MNXM1 [cytosol] + Nodule_MNXM97 [cytosol] + 0.25 Nodule_MNXM9 [cytosol]. Nodule_R_PHE_pc, no gene assigned.
- Bacteroid_MNXM114 [extracellular space] + 0.25 Nodule_ATP [cytosol] => 0.25 Nodule_ADP [cytosol] + Nodule_MNXM114 [cytosol] + 0.25 Nodule_MNXM1 [cytosol] + 0.25 Nodule_MNXM9 [cytosol]. EXCT_rev_MNXM114[e], no gene assigned.
- Bacteroid_MNXM23 [extracellular space] + 0.25 Nodule_ATP [cytosol] => 0.25 Nodule_ADP [cytosol] + 0.25 Nodule_MNXM1 [cytosol] + Nodule_MNXM23 [cytosol] + 0.25 Nodule_MNXM9 [cytosol]. EXCT_rev_MNXM23[e], no gene assigned.
- Bacteroid_MNXM242 [extracellular space] + 0.25 Nodule_ATP [cytosol] => 0.25 Nodule_ADP [cytosol] + 0.25 Nodule_MNXM1 [cytosol] + Nodule_MNXM242 [cytosol] + 0.25 Nodule_MNXM9 [cytosol]. EXCT_rev_MNXM242[e], no gene assigned.
- Bacteroid_MNXM53 [extracellular space] + 0.25 Nodule_ATP [cytosol] => 0.25 Nodule_ADP [cytosol] + 0.25 Nodule_MNXM1 [cytosol] + Nodule_MNXM53 [cytosol] + 0.25 Nodule_MNXM9 [cytosol]. EXCT_rev_MNXM53[e], no gene assigned.
- 0.25 Nodule_ATP [cytosol] + Nodule_MNXM53 [cytosol] => 0.25 Nodule_ADP [cytosol] + 0.25 Nodule_MNXM1 [cytosol] + Nodule_MNXM53 [mitochondrion] + 0.25 Nodule_MNXM9 [cytosol]. Nodule_R_SER_cm, no gene assigned.
- 0.25 Nodule_ATP [cytosol] + Nodule_MNXM53 [mitochondrion] => 0.25 Nodule_ADP [cytosol] + 0.25 Nodule_MNXM1 [cytosol] + Nodule_MNXM53 [cytosol] + 0.25 Nodule_MNXM9 [cytosol]. Nodule_R_SER_mc, no gene assigned.
- 0.25 Nodule_ATP [cytosol] + Nodule_MNXM53 [cytosol] => 0.25 Nodule_ADP [cytosol] + 0.25 Nodule_MNXM1 [cytosol] + Nodule_MNXM53 [compartment p] + 0.25 Nodule_MNXM9 [cytosol]. Nodule_R_SER_cp, no gene assigned.
- 0.25 Nodule_ATP [cytosol] + Nodule_MNXM53 [compartment p] => 0.25 Nodule_ADP [cytosol] + 0.25 Nodule_MNXM1 [cytosol] + Nodule_MNXM53 [cytosol] + 0.25 Nodule_MNXM9 [cytosol]. Nodule_R_SER_pc, no gene assigned.
- 0.25 Nodule_ATP [cytosol] + Nodule_MNXM53 [cytosol] => 0.25 Nodule_ADP [cytosol] + 0.25 Nodule_MNXM1 [cytosol] + Nodule_MNXM53 [compartment x] + 0.25 Nodule_MNXM9 [cytosol]. Nodule_R_SER_cx, no gene assigned.
- 0.25 Nodule_ATP [cytosol] + Nodule_MNXM53 [compartment x] => 0.25 Nodule_ADP [cytosol] + 0.25 Nodule_MNXM1 [cytosol] + Nodule_MNXM53 [cytosol] + 0.25 Nodule_MNXM9 [cytosol]. Nodule_R_SER_xc, no gene assigned.
- Bacteroid_MNXM602 [extracellular space] + 0.25 Nodule_ATP [cytosol] => 0.25 Nodule_ADP [cytosol] + 0.25 Nodule_MNXM1 [cytosol] + Nodule_MNXM602 [cytosol] + 0.25 Nodule_MNXM9 [cytosol]. EXCT_rev_MNXM602[e], no gene assigned.
- 0.25 Nodule_ATP [cytosol] + Nodule_MNXM58 [cytosol] => Bacteroid_MNXM58 [extracellular space] + 0.25 Nodule_ADP [cytosol] + 0.25 Nodule_MNXM1 [cytosol] + 0.25 Nodule_MNXM9 [cytosol]. EXCT_for_MNXM58[e], no gene assigned.
- Bacteroid_MNXM58 [extracellular space] + 0.25 Nodule_ATP [cytosol] => 0.25 Nodule_ADP [cytosol] + 0.25 Nodule_MNXM1 [cytosol] + Nodule_MNXM58 [cytosol] + 0.25 Nodule_MNXM9 [cytosol]. EXCT_rev_MNXM58[e], no gene assigned.
- 0.25 Nodule_ATP [cytosol] + Nodule_MNXM58 [cytosol] => 0.25 Nodule_ADP [cytosol] + 0.25 Nodule_MNXM1 [cytosol] + Nodule_MNXM58 [compartment p] + 0.25 Nodule_MNXM9 [cytosol]. Nodule_R_SO4_cp, no gene assigned.
- 0.25 Nodule_ATP [cytosol] + Nodule_MNXM58 [compartment p] => 0.25 Nodule_ADP [cytosol] + 0.25 Nodule_MNXM1 [cytosol] + Nodule_MNXM58 [cytosol] + 0.25 Nodule_MNXM9 [cytosol]. Nodule_R_SO4_pc, no gene assigned.
- 0.25 Nodule_ATP [cytosol] + Nodule_MNXM58 [cytosol] => 0.25 Nodule_ADP [cytosol] + 0.25 Nodule_MNXM1 [cytosol] + Nodule_MNXM58 [compartment x] + 0.25 Nodule_MNXM9 [cytosol]. Nodule_R_SO4_cx, no gene assigned.
- 0.25 Nodule_ATP [cytosol] + Nodule_MNXM58 [compartment x] => 0.25 Nodule_ADP [cytosol] + 0.25 Nodule_MNXM1 [cytosol] + Nodule_MNXM58 [cytosol] + 0.25 Nodule_MNXM9 [cytosol]. Nodule_R_SO4_xc, no gene assigned.
- Bacteroid_MNXM25 [extracellular space] + 0.25 Nodule_ATP [cytosol] => 0.25 Nodule_ADP [cytosol] + 0.25 Nodule_MNXM1 [cytosol] + Nodule_MNXM25 [cytosol] + 0.25 Nodule_MNXM9 [cytosol]. EXCT_rev_MNXM25[e], no gene assigned.
- Bacteroid_MNXM167 [extracellular space] + 0.25 Nodule_ATP [cytosol] => 0.25 Nodule_ADP [cytosol] + Nodule_MNXM167 [cytosol] + 0.25 Nodule_MNXM1 [cytosol] + 0.25 Nodule_MNXM9 [cytosol]. EXCT_rev_MNXM167[e], no gene assigned.
- Bacteroid_MNXM198 [extracellular space] + 0.25 Nodule_ATP [cytosol] => 0.25 Nodule_ADP [cytosol] + Nodule_MNXM198 [cytosol] + 0.25 Nodule_MNXM1 [cytosol] + 0.25 Nodule_MNXM9 [cytosol]. EXCT_rev_MNXM198[e], no gene assigned.
- Bacteroid_MNXM94 [extracellular space] + 0.25 Nodule_ATP [cytosol] => 0.25 Nodule_ADP [cytosol] + 0.25 Nodule_MNXM1 [cytosol] + Nodule_MNXM94 [cytosol] + 0.25 Nodule_MNXM9 [cytosol]. EXCT_rev_MNXM94[e], no gene assigned.
- 0.25 Nodule_ATP [cytosol] + Nodule_MNXM94 [cytosol] => 0.25 Nodule_ADP [cytosol] + 0.25 Nodule_MNXM1 [cytosol] + Nodule_MNXM94 [compartment p] + 0.25 Nodule_MNXM9 [cytosol]. Nodule_R_TRP_cp, no gene assigned.
- 0.25 Nodule_ATP [cytosol] + Nodule_MNXM94 [compartment p] => 0.25 Nodule_ADP [cytosol] + 0.25 Nodule_MNXM1 [cytosol] + Nodule_MNXM94 [cytosol] + 0.25 Nodule_MNXM9 [cytosol]. Nodule_R_TRP_pc, no gene assigned.
- Bacteroid_MNXM323 [extracellular space] + 0.25 Nodule_ATP [cytosol] => 0.25 Nodule_ADP [cytosol] + 0.25 Nodule_MNXM1 [cytosol] + Nodule_MNXM323 [cytosol] + 0.25 Nodule_MNXM9 [cytosol]. EXCT_rev_MNXM323[e], no gene assigned.
- Bacteroid_MNXM76 [extracellular space] + 0.25 Nodule_ATP [cytosol] => 0.25 Nodule_ADP [cytosol] + 0.25 Nodule_MNXM1 [cytosol] + Nodule_MNXM76 [cytosol] + 0.25 Nodule_MNXM9 [cytosol]. EXCT_rev_MNXM76[e], no gene assigned.
- 0.25 Nodule_ATP [cytosol] + Nodule_MNXM76 [cytosol] => 0.25 Nodule_ADP [cytosol] + 0.25 Nodule_MNXM1 [cytosol] + Nodule_MNXM76 [compartment p] + 0.25 Nodule_MNXM9 [cytosol]. Nodule_R_TYR_cp, no gene assigned.
- 0.25 Nodule_ATP [cytosol] + Nodule_MNXM76 [compartment p] => 0.25 Nodule_ADP [cytosol] + 0.25 Nodule_MNXM1 [cytosol] + Nodule_MNXM76 [cytosol] + 0.25 Nodule_MNXM9 [cytosol]. Nodule_R_TYR_pc, no gene assigned.
- Bacteroid_MNXM158 [extracellular space] + 0.25 Nodule_ATP [cytosol] => 0.25 Nodule_ADP [cytosol] + Nodule_MNXM158 [cytosol] + 0.25 Nodule_MNXM1 [cytosol] + 0.25 Nodule_MNXM9 [cytosol]. EXCT_rev_MNXM158[e], no gene assigned.
- Bacteroid_MNXM117 [extracellular space] + 0.25 Nodule_ATP [cytosol] => 0.25 Nodule_ADP [cytosol] + Nodule_MNXM117 [cytosol] + 0.25 Nodule_MNXM1 [cytosol] + 0.25 Nodule_MNXM9 [cytosol]. EXCT_rev_MNXM117[e], no gene assigned.
- 0.25 Nodule_ATP [cytosol] + Nodule_MNXM117 [cytosol] => 0.25 Nodule_ADP [cytosol] + Nodule_MNXM117 [mitochondrion] + 0.25 Nodule_MNXM1 [cytosol] + 0.25 Nodule_MNXM9 [cytosol]. Nodule_R_UREA_cm, no gene assigned.
- 0.25 Nodule_ATP [cytosol] + Nodule_MNXM117 [mitochondrion] => 0.25 Nodule_ADP [cytosol] + Nodule_MNXM117 [cytosol] + 0.25 Nodule_MNXM1 [cytosol] + 0.25 Nodule_MNXM9 [cytosol]. Nodule_R_UREA_mc, no gene assigned.
- Bacteroid_MNXM199 [extracellular space] + 0.25 Nodule_ATP [cytosol] => 0.25 Nodule_ADP [cytosol] + Nodule_MNXM199 [cytosol] + 0.25 Nodule_MNXM1 [cytosol] + 0.25 Nodule_MNXM9 [cytosol]. EXCT_rev_MNXM199[e], no gene assigned.
- 0.25 Nodule_ATP [cytosol] + Nodule_MNXM199 [cytosol] => 0.25 Nodule_ADP [cytosol] + Nodule_MNXM199 [mitochondrion] + 0.25 Nodule_MNXM1 [cytosol] + 0.25 Nodule_MNXM9 [cytosol]. Nodule_R_VAL_cm, no gene assigned.
- 0.25 Nodule_ATP [cytosol] + Nodule_MNXM199 [mitochondrion] => 0.25 Nodule_ADP [cytosol] + Nodule_MNXM199 [cytosol] + 0.25 Nodule_MNXM1 [cytosol] + 0.25 Nodule_MNXM9 [cytosol]. Nodule_R_VAL_mc, no gene assigned.
- 0.25 Nodule_ATP [cytosol] + Nodule_MNXM199 [cytosol] => 0.25 Nodule_ADP [cytosol] + Nodule_MNXM199 [compartment p] + 0.25 Nodule_MNXM1 [cytosol] + 0.25 Nodule_MNXM9 [cytosol]. Nodule_R_VAL_cp, no gene assigned.
- 0.25 Nodule_ATP [cytosol] + Nodule_MNXM199 [compartment p] => 0.25 Nodule_ADP [cytosol] + Nodule_MNXM199 [cytosol] + 0.25 Nodule_MNXM1 [cytosol] + 0.25 Nodule_MNXM9 [cytosol]. Nodule_R_VAL_pc, no gene assigned.
- Bacteroid_MNXM174 [extracellular space] + 0.25 Nodule_ATP [cytosol] => 0.25 Nodule_ADP [cytosol] + Nodule_MNXM174 [cytosol] + 0.25 Nodule_MNXM1 [cytosol] + 0.25 Nodule_MNXM9 [cytosol]. EXCT_rev_MNXM174[e], no gene assigned.
- Bacteroid_MNXM348 [extracellular space] + 0.25 Nodule_ATP [cytosol] => 0.25 Nodule_ADP [cytosol] + 0.25 Nodule_MNXM1 [cytosol] + Nodule_MNXM348 [cytosol] + 0.25 Nodule_MNXM9 [cytosol]. EXCT_rev_MNXM348[e], no gene assigned.
- 0.25 Nodule_ATP [cytosol] + Nodule_MNXM1026 [cytosol] => Bacteroid_MNXM1026 [extracellular space] + 0.25 Nodule_ADP [cytosol] + 0.25 Nodule_MNXM1 [cytosol] + 0.25 Nodule_MNXM9 [cytosol]. EXCT_for_MNXM1026[e], no gene assigned.
- Bacteroid_MNXM1026 [extracellular space] + 0.25 Nodule_ATP [cytosol] => 0.25 Nodule_ADP [cytosol] + Nodule_MNXM1026 [cytosol] + 0.25 Nodule_MNXM1 [cytosol] + 0.25 Nodule_MNXM9 [cytosol]. EXCT_rev_MNXM1026[e], no gene assigned.
- 0.25 Nodule_ATP [cytosol] + Nodule_MNXM722779 [cytosol] => Bacteroid_MNXM722779 [extracellular space] + 0.25 Nodule_ADP [cytosol] + 0.25 Nodule_MNXM1 [cytosol] + 0.25 Nodule_MNXM9 [cytosol]. EXCT_for_MNXM722779[e], no gene assigned.
- Bacteroid_MNXM722779 [extracellular space] + 0.25 Nodule_ATP [cytosol] => 0.25 Nodule_ADP [cytosol] + 0.25 Nodule_MNXM1 [cytosol] + Nodule_MNXM722779 [cytosol] + 0.25 Nodule_MNXM9 [cytosol]. EXCT_rev_MNXM722779[e], no gene assigned.
- Bacteroid_n2 [extracellular space] => Nodule_MNXM724 [cytosol]. EXCT_rev_MNXM724[e], no gene assigned.
- Nodule_MNXM724 [cytosol] => Bacteroid_n2 [extracellular space]. EXCT_for_MNXM724[e], no gene assigned.
- 0.25 Leave_ATP [cytosol] + Leave_GLY [cytosol] => 0.25 Leave_ADP [cytosol] + Leave_GLY [compartment p] + 0.25 Leave_PROTON [cytosol] + 0.25 Leave_Pi [cytosol]. Leave_R_GLY_cp, no gene assigned.
- 0.25 Leave_ATP [cytosol] + Leave_GLY [compartment p] => 0.25 Leave_ADP [cytosol] + Leave_GLY [cytosol] + 0.25 Leave_PROTON [cytosol] + 0.25 Leave_Pi [cytosol]. Leave_R_GLY_pc, no gene assigned.
- 0.25 Leave_ATP [cytosol] + Leave_GLY [cytosol] => 0.25 Leave_ADP [cytosol] + Leave_GLY [compartment x] + 0.25 Leave_PROTON [cytosol] + 0.25 Leave_Pi [cytosol]. Leave_R_GLY_cx, no gene assigned.
- 0.25 Leave_ATP [cytosol] + Leave_GLY [compartment x] => 0.25 Leave_ADP [cytosol] + Leave_GLY [cytosol] + 0.25 Leave_PROTON [cytosol] + 0.25 Leave_Pi [cytosol]. Leave_R_GLY_xc, no gene assigned.
- 0.25 Leave_ATP [cytosol] + Leave_GLYCOLLATE [cytosol] => 0.25 Leave_ADP [cytosol] + Leave_GLYCOLLATE [compartment p] + 0.25 Leave_PROTON [cytosol] + 0.25 Leave_Pi [cytosol]. Leave_R_Glycolate_cp, no gene assigned.
- 0.25 Leave_ATP [cytosol] + Leave_GLYCOLLATE [compartment p] => 0.25 Leave_ADP [cytosol] + Leave_GLYCOLLATE [cytosol] + 0.25 Leave_PROTON [cytosol] + 0.25 Leave_Pi [cytosol]. Leave_R_Glycolate_pc, no gene assigned.
- 0.25 Leave_ATP [cytosol] + Leave_GLYCOLLATE [cytosol] => 0.25 Leave_ADP [cytosol] + Leave_GLYCOLLATE [compartment x] + 0.25 Leave_PROTON [cytosol] + 0.25 Leave_Pi [cytosol]. Leave_R_Glycolate_cx, no gene assigned.
- 0.25 Leave_ATP [cytosol] + Leave_GLYCOLLATE [compartment x] => 0.25 Leave_ADP [cytosol] + Leave_GLYCOLLATE [cytosol] + 0.25 Leave_PROTON [cytosol] + 0.25 Leave_Pi [cytosol]. Leave_R_Glycolate_xc, no gene assigned.
- 0.25 Leave_ATP [cytosol] + Leave_HIS [cytosol] => 0.25 Leave_ADP [cytosol] + Leave_HIS [compartment p] + 0.25 Leave_PROTON [cytosol] + 0.25 Leave_Pi [cytosol]. Leave_R_HIS_cp, no gene assigned.
- 0.25 Leave_ATP [cytosol] + Leave_HIS [compartment p] => 0.25 Leave_ADP [cytosol] + Leave_HIS [cytosol] + 0.25 Leave_PROTON [cytosol] + 0.25 Leave_Pi [cytosol]. Leave_R_HIS_pc, no gene assigned.
- 0.25 Leave_ATP [cytosol] + Leave_HOMO-CYS [cytosol] => 0.25 Leave_ADP [cytosol] + Leave_HOMO-CYS [compartment p] + 0.25 Leave_PROTON [cytosol] + 0.25 Leave_Pi [cytosol]. Leave_R_HOMO-CYS_cp, no gene assigned.
- 0.25 Leave_ATP [cytosol] + Leave_HOMO-CYS [compartment p] => 0.25 Leave_ADP [cytosol] + Leave_HOMO-CYS [cytosol] + 0.25 Leave_PROTON [cytosol] + 0.25 Leave_Pi [cytosol]. Leave_R_HOMO-CYS_pc, no gene assigned.
- 0.25 Leave_ATP [cytosol] + Leave_HS [cytosol] => 0.25 Leave_ADP [cytosol] + Leave_HS [mitochondrion] + 0.25 Leave_PROTON [cytosol] + 0.25 Leave_Pi [cytosol]. Leave_R_HS_cm, no gene assigned.
- 0.25 Leave_ATP [cytosol] + Leave_HS [mitochondrion] => 0.25 Leave_ADP [cytosol] + Leave_HS [cytosol] + 0.25 Leave_PROTON [cytosol] + 0.25 Leave_Pi [cytosol]. Leave_R_HS_mc, no gene assigned.
- 0.25 Leave_ATP [cytosol] + Leave_HS [cytosol] => 0.25 Leave_ADP [cytosol] + Leave_HS [compartment p] + 0.25 Leave_PROTON [cytosol] + 0.25 Leave_Pi [cytosol]. Leave_R_HS_cp, no gene assigned.
- 0.25 Leave_ATP [cytosol] + Leave_HS [compartment p] => 0.25 Leave_ADP [cytosol] + Leave_HS [cytosol] + 0.25 Leave_PROTON [cytosol] + 0.25 Leave_Pi [cytosol]. Leave_R_HS_pc, no gene assigned.
- 0.25 Leave_ATP [cytosol] + Leave_ILE [cytosol] => 0.25 Leave_ADP [cytosol] + Leave_ILE [compartment p] + 0.25 Leave_PROTON [cytosol] + 0.25 Leave_Pi [cytosol]. Leave_R_ILE_cp, no gene assigned.
- 0.25 Leave_ATP [cytosol] + Leave_ILE [compartment p] => 0.25 Leave_ADP [cytosol] + Leave_ILE [cytosol] + 0.25 Leave_PROTON [cytosol] + 0.25 Leave_Pi [cytosol]. Leave_R_ILE_pc, no gene assigned.
- 0.25 Leave_ATP [cytosol] + Leave_L-ASPARTATE [cytosol] => 0.25 Leave_ADP [cytosol] + Leave_L-ASPARTATE [compartment p] + 0.25 Leave_PROTON [cytosol] + 0.25 Leave_Pi [cytosol]. Leave_R_L-ASPARTATE_cp, no gene assigned.
- 0.25 Leave_ATP [cytosol] + Leave_L-ASPARTATE [compartment p] => 0.25 Leave_ADP [cytosol] + Leave_L-ASPARTATE [cytosol] + 0.25 Leave_PROTON [cytosol] + 0.25 Leave_Pi [cytosol]. Leave_R_L-ASPARTATE_pc, no gene assigned.
- 0.25 Leave_ATP [cytosol] + Leave_L-ASPARTATE [cytosol] => 0.25 Leave_ADP [cytosol] + Leave_L-ASPARTATE [compartment x] + 0.25 Leave_PROTON [cytosol] + 0.25 Leave_Pi [cytosol]. Leave_R_L-ASPARTATE_cx, no gene assigned.
- 0.25 Leave_ATP [cytosol] + Leave_L-ASPARTATE [compartment x] => 0.25 Leave_ADP [cytosol] + Leave_L-ASPARTATE [cytosol] + 0.25 Leave_PROTON [cytosol] + 0.25 Leave_Pi [cytosol]. Leave_R_L-ASPARTATE_xc, no gene assigned.
- 0.25 Leave_ATP [cytosol] + Leave_L-GAMMA-GLUTAMYLCYSTEINE [cytosol] => 0.25 Leave_ADP [cytosol] + Leave_L-GAMMA-GLUTAMYLCYSTEINE [compartment p] + 0.25 Leave_PROTON [cytosol] + 0.25 Leave_Pi [cytosol]. Leave_R_L-GAMMA-GLUTAMYLCYSTEINE_cp, no gene assigned.
- 0.25 Leave_ATP [cytosol] + Leave_L-GAMMA-GLUTAMYLCYSTEINE [compartment p] => 0.25 Leave_ADP [cytosol] + Leave_L-GAMMA-GLUTAMYLCYSTEINE [cytosol] + 0.25 Leave_PROTON [cytosol] + 0.25 Leave_Pi [cytosol]. Leave_R_L-GAMMA-GLUTAMYLCYSTEINE_pc, no gene assigned.
- 0.25 Leave_ATP [cytosol] + Leave_LEU [cytosol] => 0.25 Leave_ADP [cytosol] + Leave_LEU [compartment p] + 0.25 Leave_PROTON [cytosol] + 0.25 Leave_Pi [cytosol]. Leave_R_LEU_cp, no gene assigned.
- 0.25 Leave_ATP [cytosol] + Leave_LEU [compartment p] => 0.25 Leave_ADP [cytosol] + Leave_LEU [cytosol] + 0.25 Leave_PROTON [cytosol] + 0.25 Leave_Pi [cytosol]. Leave_R_LEU_pc, no gene assigned.
- 0.25 Leave_ATP [cytosol] + Leave_LYS [cytosol] => 0.25 Leave_ADP [cytosol] + Leave_LYS [compartment p] + 0.25 Leave_PROTON [cytosol] + 0.25 Leave_Pi [cytosol]. Leave_R_LYS_cp, no gene assigned.
- 0.25 Leave_ATP [cytosol] + Leave_LYS [compartment p] => 0.25 Leave_ADP [cytosol] + Leave_LYS [cytosol] + 0.25 Leave_PROTON [cytosol] + 0.25 Leave_Pi [cytosol]. Leave_R_LYS_pc, no gene assigned.
- 0.25 Leave_ATP [cytosol] + Leave_LINOLEIC_ACID [cytosol] => 0.25 Leave_ADP [cytosol] + Leave_LINOLEIC_ACID [compartment p] + 0.25 Leave_PROTON [cytosol] + 0.25 Leave_Pi [cytosol]. Leave_R_Linoleate_cp, no gene assigned.
- 0.25 Leave_ATP [cytosol] + Leave_LINOLEIC_ACID [compartment p] => 0.25 Leave_ADP [cytosol] + Leave_LINOLEIC_ACID [cytosol] + 0.25 Leave_PROTON [cytosol] + 0.25 Leave_Pi [cytosol]. Leave_R_Linoleate_pc, no gene assigned.
- 0.25 Leave_ATP [cytosol] + Leave_MALTOSE [cytosol] => 0.25 Leave_ADP [cytosol] + Leave_MALTOSE [compartment p] + 0.25 Leave_PROTON [mitochondrion] + 0.25 Leave_Pi [mitochondrion]. Leave_R_MALTOSE_cp, no gene assigned.
- 0.25 Leave_ATP [cytosol] + Leave_MALTOSE [compartment p] => 0.25 Leave_ADP [cytosol] + 0.25 Leave_PROTON [mitochondrion] + 0.25 Leave_Pi [mitochondrion] + Leave_MALTOSE [cytosol]. Leave_R_MALTOSE_pc, no gene assigned.
- 0.25 Leave_ATP [cytosol] + Leave_METHYLENE-THF [cytosol] => 0.25 Leave_ADP [cytosol] + Leave_METHYLENE-THF [mitochondrion] + 0.25 Leave_PROTON [cytosol] + 0.25 Leave_Pi [cytosol]. Leave_R_METHYLENE-THF_cm, no gene assigned.
- 0.25 Leave_ATP [cytosol] + Leave_METHYLENE-THF [mitochondrion] => 0.25 Leave_ADP [cytosol] + Leave_METHYLENE-THF [cytosol] + 0.25 Leave_PROTON [cytosol] + 0.25 Leave_Pi [cytosol]. Leave_R_METHYLENE-THF_mc, no gene assigned.
- 0.25 Leave_ATP [cytosol] + Leave_METHYLENE-THF [cytosol] => 0.25 Leave_ADP [cytosol] + Leave_METHYLENE-THF [compartment p] + 0.25 Leave_PROTON [cytosol] + 0.25 Leave_Pi [cytosol]. Leave_R_METHYLENE-THF_cp, no gene assigned.
- 0.25 Leave_ATP [cytosol] + Leave_METHYLENE-THF [compartment p] => 0.25 Leave_ADP [cytosol] + Leave_METHYLENE-THF [cytosol] + 0.25 Leave_PROTON [cytosol] + 0.25 Leave_Pi [cytosol]. Leave_R_METHYLENE-THF_pc, no gene assigned.
- 0.25 Leave_ATP [cytosol] + Leave_MET [cytosol] => 0.25 Leave_ADP [cytosol] + Leave_MET [compartment p] + 0.25 Leave_PROTON [cytosol] + 0.25 Leave_Pi [cytosol]. Leave_R_MET_cp, no gene assigned.
- 0.25 Leave_ATP [cytosol] + Leave_MET [compartment p] => 0.25 Leave_ADP [cytosol] + Leave_MET [cytosol] + 0.25 Leave_PROTON [cytosol] + 0.25 Leave_Pi [cytosol]. Leave_R_MET_pc, no gene assigned.
- 0.25 Leave_ATP [cytosol] + Leave_MG+2 [cytosol] => 0.25 Leave_ADP [cytosol] + Leave_Mg+2 [compartment p] + 0.25 Leave_PROTON [cytosol] + 0.25 Leave_Pi [cytosol]. Leave_R_MG+2_cp, no gene assigned.
- 0.25 Leave_ATP [cytosol] + Leave_Mg+2 [compartment p] => 0.25 Leave_ADP [cytosol] + Leave_MG+2 [cytosol] + 0.25 Leave_PROTON [cytosol] + 0.25 Leave_Pi [cytosol]. Leave_R_MG+2_pc, no gene assigned.
- 0.25 Leave_ATP [cytosol] + Leave_OROTATE [cytosol] => 0.25 Leave_ADP [cytosol] + Leave_OROTATE [compartment p] + 0.25 Leave_PROTON [cytosol] + 0.25 Leave_Pi [cytosol]. Leave_R_OROTATE_cp, no gene assigned.
- 0.25 Leave_ATP [cytosol] + Leave_OROTATE [compartment p] => 0.25 Leave_ADP [cytosol] + Leave_OROTATE [cytosol] + 0.25 Leave_PROTON [cytosol] + 0.25 Leave_Pi [cytosol]. Leave_R_OROTATE_pc, no gene assigned.
- 0.25 Leave_ATP [cytosol] + Leave_OLEATE-CPD [cytosol] => 0.25 Leave_ADP [cytosol] + Leave_OLEATE-CPD [compartment p] + 0.25 Leave_PROTON [cytosol] + 0.25 Leave_Pi [cytosol]. Leave_R_Oleate_cp, no gene assigned.
- 0.25 Leave_ATP [cytosol] + Leave_OLEATE-CPD [compartment p] => 0.25 Leave_ADP [cytosol] + Leave_OLEATE-CPD [cytosol] + 0.25 Leave_PROTON [cytosol] + 0.25 Leave_Pi [cytosol]. Leave_R_Oleate_pc, no gene assigned.
- 0.25 Leave_ATP [cytosol] + Leave_PALMITATE [cytosol] => 0.25 Leave_ADP [cytosol] + Leave_PALMITATE [compartment p] + 0.25 Leave_PROTON [cytosol] + 0.25 Leave_Pi [cytosol]. Leave_R_PALMITATE_cp, no gene assigned.
- 0.25 Leave_ATP [cytosol] + Leave_PALMITATE [compartment p] => 0.25 Leave_ADP [cytosol] + Leave_PALMITATE [cytosol] + 0.25 Leave_PROTON [cytosol] + 0.25 Leave_Pi [cytosol]. Leave_R_PALMITATE_pc, no gene assigned.
- 0.25 Leave_ATP [cytosol] + Leave_PHE [cytosol] => 0.25 Leave_ADP [cytosol] + Leave_PHE [compartment p] + 0.25 Leave_PROTON [cytosol] + 0.25 Leave_Pi [cytosol]. Leave_R_PHE_cp, no gene assigned.
- 0.25 Leave_ATP [cytosol] + Leave_PHE [compartment p] => 0.25 Leave_ADP [cytosol] + Leave_PHE [cytosol] + 0.25 Leave_PROTON [cytosol] + 0.25 Leave_Pi [cytosol]. Leave_R_PHE_pc, no gene assigned.
- 0.25 Leave_ATP [cytosol] + Leave_PYRUVATE [cytosol] => 0.25 Leave_ADP [cytosol] + 0.25 Leave_PROTON [cytosol] + Leave_PYRUVATE [mitochondrion] + 0.25 Leave_Pi [cytosol]. Leave_R_PYRUVATE_H+_cm, no gene assigned.
- 0.25 Leave_ATP [cytosol] + Leave_PYRUVATE [mitochondrion] => 0.25 Leave_ADP [cytosol] + 0.25 Leave_PROTON [cytosol] + Leave_PYRUVATE [cytosol] + 0.25 Leave_Pi [cytosol]. Leave_R_PYRUVATE_H+_mc, no gene assigned.
- 0.25 Leave_ATP [cytosol] + Leave_PYRUVATE [cytosol] => 0.25 Leave_ADP [cytosol] + 0.25 Leave_PROTON [cytosol] + Leave_PYRUVATE [compartment p] + 0.25 Leave_Pi [cytosol]. Leave_R_PYRUVATE_cp, no gene assigned.
- 0.25 Leave_ATP [cytosol] + Leave_PYRUVATE [compartment p] => 0.25 Leave_ADP [cytosol] + 0.25 Leave_PROTON [cytosol] + Leave_PYRUVATE [cytosol] + 0.25 Leave_Pi [cytosol]. Leave_R_PYRUVATE_pc, no gene assigned.
- 0.25 Leave_ATP [cytosol] + Leave_S-ALLANTOIN [cytosol] => 0.25 Leave_ADP [cytosol] + 0.25 Leave_PROTON [cytosol] + 0.25 Leave_Pi [cytosol] + Leave_S-ALLANTOIN [compartment x]. Leave_R_S-ALLANTOIN_cx, no gene assigned.
- 0.25 Leave_ATP [cytosol] + Leave_S-ALLANTOIN [compartment x] => 0.25 Leave_ADP [cytosol] + 0.25 Leave_PROTON [cytosol] + 0.25 Leave_Pi [cytosol] + Leave_S-ALLANTOIN [cytosol]. Leave_R_S-ALLANTOIN_xc, no gene assigned.
- 0.25 Leave_ATP [cytosol] + Leave_SER [cytosol] => 0.25 Leave_ADP [cytosol] + 0.25 Leave_PROTON [cytosol] + 0.25 Leave_Pi [cytosol] + Leave_SER [mitochondrion]. Leave_R_SER_cm, no gene assigned.
- 0.25 Leave_ATP [cytosol] + Leave_SER [mitochondrion] => 0.25 Leave_ADP [cytosol] + 0.25 Leave_PROTON [cytosol] + 0.25 Leave_Pi [cytosol] + Leave_SER [cytosol]. Leave_R_SER_mc, no gene assigned.
- 0.25 Leave_ATP [cytosol] + Leave_SER [cytosol] => 0.25 Leave_ADP [cytosol] + 0.25 Leave_PROTON [cytosol] + 0.25 Leave_Pi [cytosol] + Leave_SER [compartment p]. Leave_R_SER_cp, no gene assigned.
- 0.25 Leave_ATP [cytosol] + Leave_SER [compartment p] => 0.25 Leave_ADP [cytosol] + 0.25 Leave_PROTON [cytosol] + 0.25 Leave_Pi [cytosol] + Leave_SER [cytosol]. Leave_R_SER_pc, no gene assigned.
- 0.25 Leave_ATP [cytosol] + Leave_SER [cytosol] => 0.25 Leave_ADP [cytosol] + 0.25 Leave_PROTON [cytosol] + 0.25 Leave_Pi [cytosol] + Leave_SER [compartment x]. Leave_R_SER_cx, no gene assigned.
- 0.25 Leave_ATP [cytosol] + Leave_SER [compartment x] => 0.25 Leave_ADP [cytosol] + 0.25 Leave_PROTON [cytosol] + 0.25 Leave_Pi [cytosol] + Leave_SER [cytosol]. Leave_R_SER_xc, no gene assigned.
- 0.25 Leave_ATP [cytosol] + Leave_SULFATE [cytosol] => 0.25 Leave_ADP [cytosol] + 0.25 Leave_PROTON [cytosol] + 0.25 Leave_Pi [cytosol] + Leave_SULFATE [compartment p]. Leave_R_SO4_cp, no gene assigned.
- 0.25 Leave_ATP [cytosol] + Leave_SULFATE [compartment p] => 0.25 Leave_ADP [cytosol] + 0.25 Leave_PROTON [cytosol] + 0.25 Leave_Pi [cytosol] + Leave_SULFATE [cytosol]. Leave_R_SO4_pc, no gene assigned.
- 0.25 Leave_ATP [cytosol] + Leave_STEARIC_ACID [cytosol] => 0.25 Leave_ADP [cytosol] + 0.25 Leave_PROTON [cytosol] + 0.25 Leave_Pi [cytosol] + Leave_STEARIC_ACID [compartment p]. Leave_R_Stearate_cp, no gene assigned.
- 0.25 Leave_ATP [cytosol] + Leave_STEARIC_ACID [compartment p] => 0.25 Leave_ADP [cytosol] + 0.25 Leave_PROTON [cytosol] + 0.25 Leave_Pi [cytosol] + Leave_STEARIC_ACID [cytosol]. Leave_R_Stearate_pc, no gene assigned.
- 0.25 Leave_ATP [cytosol] + Leave_THF [cytosol] => 0.25 Leave_ADP [cytosol] + 0.25 Leave_PROTON [cytosol] + 0.25 Leave_Pi [cytosol] + Leave_THF [mitochondrion]. Leave_R_THF_cm, no gene assigned.
- 0.25 Leave_ATP [cytosol] + Leave_THF [mitochondrion] => 0.25 Leave_ADP [cytosol] + 0.25 Leave_PROTON [cytosol] + 0.25 Leave_Pi [cytosol] + Leave_THF [cytosol]. Leave_R_THF_mc, no gene assigned.
- 0.25 Leave_ATP [cytosol] + Leave_THF [cytosol] => 0.25 Leave_ADP [cytosol] + 0.25 Leave_PROTON [cytosol] + 0.25 Leave_Pi [cytosol] + Leave_THF [compartment p]. Leave_R_THF_cp, no gene assigned.
- 0.25 Leave_ATP [cytosol] + Leave_THF [compartment p] => 0.25 Leave_ADP [cytosol] + 0.25 Leave_PROTON [cytosol] + 0.25 Leave_Pi [cytosol] + Leave_THF [cytosol]. Leave_R_THF_pc, no gene assigned.
- 0.25 Leave_ATP [cytosol] + Leave_THREO-DS-ISO-CITRATE [cytosol] => 0.25 Leave_ADP [cytosol] + 0.25 Leave_PROTON [cytosol] + 0.25 Leave_Pi [cytosol] + Leave_THREO-DS-ISO-CITRATE [compartment x]. Leave_R_THREO-DS-ISO-CITRATE_cx, no gene assigned.
- 0.25 Leave_ATP [cytosol] + Leave_THREO-DS-ISO-CITRATE [compartment x] => 0.25 Leave_ADP [cytosol] + 0.25 Leave_PROTON [cytosol] + 0.25 Leave_Pi [cytosol] + Leave_THREO-DS-ISO-CITRATE [cytosol]. Leave_R_THREO-DS-ISO-CITRATE_xc, no gene assigned.
- 0.25 Leave_ATP [cytosol] + Leave_THR [cytosol] => 0.25 Leave_ADP [cytosol] + 0.25 Leave_PROTON [cytosol] + 0.25 Leave_Pi [cytosol] + Leave_THR [compartment p]. Leave_R_THR_cp, no gene assigned.
- 0.25 Leave_ATP [cytosol] + Leave_THR [compartment p] => 0.25 Leave_ADP [cytosol] + 0.25 Leave_PROTON [cytosol] + 0.25 Leave_Pi [cytosol] + Leave_THR [cytosol]. Leave_R_THR_pc, no gene assigned.
- 0.25 Leave_ATP [cytosol] + Leave_TMP [cytosol] => 0.25 Leave_ADP [cytosol] + 0.25 Leave_PROTON [cytosol] + 0.25 Leave_Pi [cytosol] + Leave_TMP [mitochondrion]. Leave_R_TMP_cm, no gene assigned.
- 0.25 Leave_ATP [cytosol] + Leave_TMP [mitochondrion] => 0.25 Leave_ADP [cytosol] + 0.25 Leave_PROTON [cytosol] + 0.25 Leave_Pi [cytosol] + Leave_TMP [cytosol]. Leave_R_TMP_mc, no gene assigned.
- 0.25 Leave_ATP [cytosol] + Leave_TRP [cytosol] => 0.25 Leave_ADP [cytosol] + 0.25 Leave_PROTON [cytosol] + 0.25 Leave_Pi [cytosol] + Leave_TRP [compartment p]. Leave_R_TRP_cp, no gene assigned.
- 0.25 Leave_ATP [cytosol] + Leave_TRP [compartment p] => 0.25 Leave_ADP [cytosol] + 0.25 Leave_PROTON [cytosol] + 0.25 Leave_Pi [cytosol] + Leave_TRP [cytosol]. Leave_R_TRP_pc, no gene assigned.
- 0.25 Leave_ATP [cytosol] + Leave_TYR [cytosol] => 0.25 Leave_ADP [cytosol] + 0.25 Leave_PROTON [cytosol] + 0.25 Leave_Pi [cytosol] + Leave_TYR [compartment p]. Leave_R_TYR_cp, no gene assigned.
- 0.25 Leave_ATP [cytosol] + Leave_TYR [compartment p] => 0.25 Leave_ADP [cytosol] + 0.25 Leave_PROTON [cytosol] + 0.25 Leave_Pi [cytosol] + Leave_TYR [cytosol]. Leave_R_TYR_pc, no gene assigned.
- 0.25 Leave_ATP [cytosol] + Leave_URATE [cytosol] => 0.25 Leave_ADP [cytosol] + 0.25 Leave_PROTON [cytosol] + 0.25 Leave_Pi [cytosol] + Leave_URATE [compartment x]. Leave_R_URATE_cx, no gene assigned.
- 0.25 Leave_ATP [cytosol] + Leave_URATE [compartment x] => 0.25 Leave_ADP [cytosol] + 0.25 Leave_PROTON [cytosol] + 0.25 Leave_Pi [cytosol] + Leave_URATE [cytosol]. Leave_R_URATE_xc, no gene assigned.
- 0.25 Leave_ATP [cytosol] + Leave_UREA [cytosol] => 0.25 Leave_ADP [cytosol] + 0.25 Leave_PROTON [cytosol] + 0.25 Leave_Pi [cytosol] + Leave_UREA [mitochondrion]. Leave_R_UREA_cm, no gene assigned.
- 0.25 Leave_ATP [cytosol] + Leave_UREA [mitochondrion] => 0.25 Leave_ADP [cytosol] + 0.25 Leave_PROTON [cytosol] + 0.25 Leave_Pi [cytosol] + Leave_UREA [cytosol]. Leave_R_UREA_mc, no gene assigned.
- 0.25 Leave_ATP [cytosol] + Leave_UTP [cytosol] => 0.25 Leave_ADP [cytosol] + 0.25 Leave_PROTON [cytosol] + 0.25 Leave_Pi [cytosol] + Leave_UTP [compartment p]. Leave_R_UTP_cp, no gene assigned.
- 0.25 Leave_ATP [cytosol] + Leave_UTP [compartment p] => 0.25 Leave_ADP [cytosol] + 0.25 Leave_PROTON [cytosol] + 0.25 Leave_Pi [cytosol] + Leave_UTP [cytosol]. Leave_R_UTP_pc, no gene assigned.
- 0.25 Leave_ATP [cytosol] + Leave_VAL [cytosol] => 0.25 Leave_ADP [cytosol] + 0.25 Leave_PROTON [cytosol] + 0.25 Leave_Pi [cytosol] + Leave_VAL [compartment p]. Leave_R_VAL_cp, no gene assigned.
- 0.25 Leave_ATP [cytosol] + Leave_VAL [compartment p] => 0.25 Leave_ADP [cytosol] + 0.25 Leave_PROTON [cytosol] + 0.25 Leave_Pi [cytosol] + Leave_VAL [cytosol]. Leave_R_VAL_pc, no gene assigned.
- Nodule_10-FORMYL-THF [cytosol] + 0.25 Nodule_ATP [cytosol] => Nodule_10-FORMYL-THF [compartment p] + 0.25 Nodule_ADP [cytosol] + 0.25 Nodule_MNXM1 [cytosol] + 0.25 Nodule_MNXM9 [cytosol]. Nodule_R_10-FORMYL-THF_cp, no gene assigned.
- Nodule_10-FORMYL-THF [compartment p] + 0.25 Nodule_ATP [cytosol] => Nodule_10-FORMYL-THF [cytosol] + 0.25 Nodule_ADP [cytosol] + 0.25 Nodule_MNXM1 [cytosol] + 0.25 Nodule_MNXM9 [cytosol]. Nodule_R_10-FORMYL-THF_pc, no gene assigned.
- Nodule_3-KETOBUTYRATE [cytosol] + 0.25 Nodule_ATP [cytosol] => Nodule_3-KETOBUTYRATE [mitochondrion] + 0.25 Nodule_ADP [cytosol] + 0.25 Nodule_MNXM1 [cytosol] + 0.25 Nodule_MNXM9 [cytosol]. Nodule_R_2KETOBUTYRYL-TRANS_cm, no gene assigned.
- Nodule_3-KETOBUTYRATE [mitochondrion] + 0.25 Nodule_ATP [cytosol] => Nodule_3-KETOBUTYRATE [cytosol] + 0.25 Nodule_ADP [cytosol] + 0.25 Nodule_MNXM1 [cytosol] + 0.25 Nodule_MNXM9 [cytosol]. Nodule_R_2KETOBUTYRYL-TRANS_mc, no gene assigned.
- Nodule_2-OXOBUTANOATE [cytosol] + 0.25 Nodule_ATP [cytosol] => Nodule_2-OXOBUTANOATE [mitochondrion] + 0.25 Nodule_ADP [cytosol] + 0.25 Nodule_MNXM1 [cytosol] + 0.25 Nodule_MNXM9 [cytosol]. Nodule_R_2OXOBUT-TRANS_cm, no gene assigned.
- Nodule_2-OXOBUTANOATE [mitochondrion] + 0.25 Nodule_ATP [cytosol] => Nodule_2-OXOBUTANOATE [cytosol] + 0.25 Nodule_ADP [cytosol] + 0.25 Nodule_MNXM1 [cytosol] + 0.25 Nodule_MNXM9 [cytosol]. Nodule_R_2OXOBUT-TRANS_mc, no gene assigned.
- Nodule_2-OXOBUTANOATE [cytosol] + 0.25 Nodule_ATP [cytosol] => Nodule_2-OXOBUTANOATE [compartment p] + 0.25 Nodule_ADP [cytosol] + 0.25 Nodule_MNXM1 [cytosol] + 0.25 Nodule_MNXM9 [cytosol]. Nodule_R_2OXOBUT-TRANS_cp, no gene assigned.
- Nodule_2-OXOBUTANOATE [compartment p] + 0.25 Nodule_ATP [cytosol] => Nodule_2-OXOBUTANOATE [cytosol] + 0.25 Nodule_ADP [cytosol] + 0.25 Nodule_MNXM1 [cytosol] + 0.25 Nodule_MNXM9 [cytosol]. Nodule_R_2OXOBUT-TRANS_pc, no gene assigned.
- Nodule_3-HYDROXY-PROPIONATE [cytosol] + 0.25 Nodule_ATP [cytosol] => Nodule_3-HYDROXY-PROPIONATE [mitochondrion] + 0.25 Nodule_ADP [cytosol] + 0.25 Nodule_MNXM1 [cytosol] + 0.25 Nodule_MNXM9 [cytosol]. Nodule_R_3-HYDROXY-PROPIONATE_cm, no gene assigned.
- Nodule_3-HYDROXY-PROPIONATE [mitochondrion] + 0.25 Nodule_ATP [cytosol] => Nodule_3-HYDROXY-PROPIONATE [cytosol] + 0.25 Nodule_ADP [cytosol] + 0.25 Nodule_MNXM1 [cytosol] + 0.25 Nodule_MNXM9 [cytosol]. Nodule_R_3-HYDROXY-PROPIONATE_mc, no gene assigned.
- Nodule_4-AMINO-BUTYRATE [cytosol] + 0.25 Nodule_ATP [cytosol] => Nodule_4-AMINO-BUTYRATE [mitochondrion] + 0.25 Nodule_ADP [cytosol] + 0.25 Nodule_MNXM1 [cytosol] + 0.25 Nodule_MNXM9 [cytosol]. Nodule_R_4-AMINO-BUTYRATE_cm, no gene assigned.
- Nodule_4-AMINO-BUTYRATE [mitochondrion] + 0.25 Nodule_ATP [cytosol] => Nodule_4-AMINO-BUTYRATE [cytosol] + 0.25 Nodule_ADP [cytosol] + 0.25 Nodule_MNXM1 [cytosol] + 0.25 Nodule_MNXM9 [cytosol]. Nodule_R_4-AMINO-BUTYRATE_mc, no gene assigned.
- Nodule_5-METHYL-THF [cytosol] + 0.25 Nodule_ATP [cytosol] => Nodule_5-METHYL-THF [compartment p] + 0.25 Nodule_ADP [cytosol] + 0.25 Nodule_MNXM1 [cytosol] + 0.25 Nodule_MNXM9 [cytosol]. Nodule_R_5-METHYL-THF_cp, no gene assigned.
- Nodule_5-METHYL-THF [compartment p] + 0.25 Nodule_ATP [cytosol] => Nodule_5-METHYL-THF [cytosol] + 0.25 Nodule_ADP [cytosol] + 0.25 Nodule_MNXM1 [cytosol] + 0.25 Nodule_MNXM9 [cytosol]. Nodule_R_5-METHYL-THF_pc, no gene assigned.
- Nodule_ACET [cytosol] + 0.25 Nodule_ATP [cytosol] => Nodule_ACET [mitochondrion] + 0.25 Nodule_ADP [cytosol] + 0.25 Nodule_MNXM1 [cytosol] + 0.25 Nodule_MNXM9 [cytosol]. Nodule_R_ACET_cm, no gene assigned.
- Nodule_ACET [mitochondrion] + 0.25 Nodule_ATP [cytosol] => Nodule_ACET [cytosol] + 0.25 Nodule_ADP [cytosol] + 0.25 Nodule_MNXM1 [cytosol] + 0.25 Nodule_MNXM9 [cytosol]. Nodule_R_ACET_mc, no gene assigned.
- Nodule_ACET [cytosol] + 0.25 Nodule_ATP [cytosol] => Nodule_ACET [compartment p] + 0.25 Nodule_ADP [cytosol] + 0.25 Nodule_MNXM1 [cytosol] + 0.25 Nodule_MNXM9 [cytosol]. Nodule_R_ACET_cp, no gene assigned.
- Nodule_ACET [compartment p] + 0.25 Nodule_ATP [cytosol] => Nodule_ACET [cytosol] + 0.25 Nodule_ADP [cytosol] + 0.25 Nodule_MNXM1 [cytosol] + 0.25 Nodule_MNXM9 [cytosol]. Nodule_R_ACET_pc, no gene assigned.
- Nodule_ACET [cytosol] + 0.25 Nodule_ATP [cytosol] => Nodule_ACET [compartment x] + 0.25 Nodule_ADP [cytosol] + 0.25 Nodule_MNXM1 [cytosol] + 0.25 Nodule_MNXM9 [cytosol]. Nodule_R_ACET_cx, no gene assigned.
- Nodule_ACET [compartment x] + 0.25 Nodule_ATP [cytosol] => Nodule_ACET [cytosol] + 0.25 Nodule_ADP [cytosol] + 0.25 Nodule_MNXM1 [cytosol] + 0.25 Nodule_MNXM9 [cytosol]. Nodule_R_ACET_xc, no gene assigned.
- Nodule_ACRYLYL-COA [cytosol] + 0.25 Nodule_ATP [cytosol] => Nodule_ACRYLYL-COA [mitochondrion] + 0.25 Nodule_ADP [cytosol] + 0.25 Nodule_MNXM1 [cytosol] + 0.25 Nodule_MNXM9 [cytosol]. Nodule_R_ACRYLYL-COA_cm, no gene assigned.
- Nodule_ACRYLYL-COA [mitochondrion] + 0.25 Nodule_ATP [cytosol] => Nodule_ACRYLYL-COA [cytosol] + 0.25 Nodule_ADP [cytosol] + 0.25 Nodule_MNXM1 [cytosol] + 0.25 Nodule_MNXM9 [cytosol]. Nodule_R_ACRYLYL-COA_mc, no gene assigned.
- Nodule_ACRYLYL-COA [cytosol] + 0.25 Nodule_ATP [cytosol] => Nodule_ACRYLYL-COA [compartment x] + 0.25 Nodule_ADP [cytosol] + 0.25 Nodule_MNXM1 [cytosol] + 0.25 Nodule_MNXM9 [cytosol]. Nodule_R_ACRYLYL-COA_cx, no gene assigned.
- Nodule_ACRYLYL-COA [compartment x] + 0.25 Nodule_ATP [cytosol] => Nodule_ACRYLYL-COA [cytosol] + 0.25 Nodule_ADP [cytosol] + 0.25 Nodule_MNXM1 [cytosol] + 0.25 Nodule_MNXM9 [cytosol]. Nodule_R_ACRYLYL-COA_xc, no gene assigned.
- Nodule_AMINO-OH-HYDROXYMETHYL-DIHYDROPTERIDINE [cytosol] + 0.25 Nodule_ATP [cytosol] => 0.25 Nodule_ADP [cytosol] + Nodule_AMINO-OH-HYDROXYMETHYL-DIHYDROPTERIDINE [mitochondrion] + 0.25 Nodule_MNXM1 [cytosol] + 0.25 Nodule_MNXM9 [cytosol]. Nodule_R_AMINO-OH-HYDROXYMETHYL-DIHYDROPTERIDINE_cm, no gene assigned.
- Nodule_AMINO-OH-HYDROXYMETHYL-DIHYDROPTERIDINE [mitochondrion] + 0.25 Nodule_ATP [cytosol] => 0.25 Nodule_ADP [cytosol] + Nodule_AMINO-OH-HYDROXYMETHYL-DIHYDROPTERIDINE [cytosol] + 0.25 Nodule_MNXM1 [cytosol] + 0.25 Nodule_MNXM9 [cytosol]. Nodule_R_AMINO-OH-HYDROXYMETHYL-DIHYDROPTERIDINE_mc, no gene assigned.
- 0.25 Nodule_ATP [cytosol] + Nodule_LINOLENIC_ACID [cytosol] => 0.25 Nodule_ADP [cytosol] + Nodule_LINOLENIC_ACID [compartment p] + 0.25 Nodule_MNXM1 [cytosol] + 0.25 Nodule_MNXM9 [cytosol]. Nodule_R_Alpha-Linolenate_cp, no gene assigned.
- 0.25 Nodule_ATP [cytosol] + Nodule_LINOLENIC_ACID [compartment p] => 0.25 Nodule_ADP [cytosol] + Nodule_LINOLENIC_ACID [cytosol] + 0.25 Nodule_MNXM1 [cytosol] + 0.25 Nodule_MNXM9 [cytosol]. Nodule_R_Alpha-Linolenate_pc, no gene assigned.
- 0.25 Nodule_ATP [cytosol] + Nodule_CPD-4211 [cytosol] => 0.25 Nodule_ADP [cytosol] + Nodule_CPD-4211 [compartment x] + 0.25 Nodule_MNXM1 [cytosol] + 0.25 Nodule_MNXM9 [cytosol]. Nodule_R_CPD-4211_cx, no gene assigned.
- 0.25 Nodule_ATP [cytosol] + Nodule_CPD-4211 [compartment x] => 0.25 Nodule_ADP [cytosol] + Nodule_CPD-4211 [cytosol] + 0.25 Nodule_MNXM1 [cytosol] + 0.25 Nodule_MNXM9 [cytosol]. Nodule_R_CPD-4211_xc, no gene assigned.
- 0.25 Nodule_ATP [cytosol] + Nodule_CPD-499 [cytosol] => 0.25 Nodule_ADP [cytosol] + Nodule_CPD-499 [compartment x] + 0.25 Nodule_MNXM1 [cytosol] + 0.25 Nodule_MNXM9 [cytosol]. Nodule_R_CPD-499_cx, no gene assigned.
- 0.25 Nodule_ATP [cytosol] + Nodule_CPD-499 [compartment x] => 0.25 Nodule_ADP [cytosol] + Nodule_CPD-499 [cytosol] + 0.25 Nodule_MNXM1 [cytosol] + 0.25 Nodule_MNXM9 [cytosol]. Nodule_R_CPD-499_xc, no gene assigned.
- 0.25 Nodule_ATP [cytosol] + Nodule_DELTA3-ISOPENTENYL-PP [cytosol] => 0.25 Nodule_ADP [cytosol] + Nodule_DELTA3-ISOPENTENYL-PP [compartment p] + 0.25 Nodule_MNXM1 [cytosol] + 0.25 Nodule_MNXM9 [cytosol]. Nodule_R_DELTA3-ISOPENTENYL-PP_cp, no gene assigned.